One subsystem of bin1 (pavan-kumar-s/community_modelling), a genome-scale metabolic model of an organism or community that the file does not name: 3 reactions and 2 genes.

reaction | equation | compartment | EC | gene rule | PMID
rxn04674 | S-Adenosyl-L-methionine + Demethylphylloquinone → H+ + S-Adenosyl-homocysteine + Vitamin K1 | cytosol | 2.1.1.163 | NODE_32_71891_72643 or NODE_43_16214_15462 | -
S-adenosylmethione:2-demthylmenaquinole methyltransferase (menaquinone 8) | S-Adenosyl-L-methionine + 2-Demethylmenaquinol 8 → H+ + S-Adenosyl-homocysteine + Menaquinol 8 | cytosol | 2.1.1.163 | NODE_32_71891_72643 or NODE_43_16214_15462 | -
RXN-9220 | S-Adenosyl-L-methionine + 2-[(2E,6E,10E,14E,18E)-3,7,11,15,19,23-hexamethyltetracosa-2,6,10,14,18,22-hexaen-1-yl]naphthalene-1,4-diol → H+ + S-Adenosyl-homocysteine + Menaquinol6 | cytosol | 2.1.1.163 | NODE_32_71891_72643 or NODE_43_16214_15462 | -

Genes: NODE_32_71891_72643, NODE_43_16214_15462

Subsystem: menaquinol-4 biosynthesis I